gapfilled_cpd11462_c0 (C-CoMP-STC/GEM-mit1002): Phenylalanine, tyrosine and tryptophan biosynthesis
Organism: an organism or community that the file does not name
20 reactions and 17 genes.
The model file names no subsystems; reactions are grouped by the subsystem or pathway that their identifiers have in BiGG, VMH, KEGG or MetaCyc, so a group may be only a fragment of its pathway.

1. ATP:shikimate 3-phosphotransferase (rxn01739_c0), EC 2.7.1.71
   ATP + Shikimate → ADP + H+ + 3-phosphoshikimate  (cytosol)
   Genes: 432

2. Phosphoenolpyruvate:3-phosphoshikimate 5-O-(1-carboxyvinyl)-transferase (rxn02476_c0), EC 2.5.1.19
   Phosphoenolpyruvate + 3-phosphoshikimate ⇌ Phosphate + 5-O--1-Carboxyvinyl-3-phosphoshikimate  (cytosol)
   Genes: 1275 or 2106

3. 5-O-(1-Carboxyvinyl)-3-phosphoshikimate phosphate-lyase (chorismate-forming) (rxn01255_c0), EC 4.2.3.5
   5-O--1-Carboxyvinyl-3-phosphoshikimate → Phosphate + Chorismate  (cytosol)
   Genes: 1194

4. Chorismate pyruvate-lyase (amino-accepting) (rxn00727_c0), EC 4.1.3.27
   L-Glutamine + Chorismate → Pyruvate + L-Glutamate + H+ + Anthranilate  (cytosol)
   Genes: 1377 and 1376

5. N-(5-Phospho-D-ribosyl)anthranilate:pyrophosphate phosphoribosyl-transferase (rxn00791_c0), EC 2.4.2.18
   Anthranilate + PRPP → PPi + H+ + N-5-phosphoribosyl-anthranilate  (cytosol)
   Genes: 1375

6. N-(5-Phospho-beta-D-ribosyl)anthranilate ketol-isomerase (rxn02508_c0), EC 5.3.1.24
   N-5-phosphoribosyl-anthranilate ⇌ 1-(2-carboxyphenylamino)-1-deoxyribulose 5-phosphate  (cytosol)
   Genes: 1374

7. 1-(2-Carboxyphenylamino)-1-deoxy-D-ribulose-5-phosphate carboxy-lyase(cyclizing) (rxn02507_c0), EC 4.1.1.48
   H+ + 1-(2-carboxyphenylamino)-1-deoxyribulose 5-phosphate → H2O + CO2 + Indoleglycerol phosphate  (cytosol)
   Genes: 1374

8. (1S,2R)-1-C-(indol-3-yl)glycerol 3-phosphate D-glyceraldehyde-3-phosphate-lyase (rxn01682_c0), EC 4.1.2.8, 4.2.1.20
   Indoleglycerol phosphate ⇌ Glyceraldehyde3-phosphate + indol  (cytosol)
   Genes: 1373 and 1372

9. L-serine hydro-lyase (adding indole; L-tryptophan-forming) (rxn00474_c0), EC 4.2.1.122, 4.2.1.20
   L-Serine + indol → H2O + L-Tryptophan  (cytosol)
   Genes: 1373 and 1372

10. Chorismate pyruvatemutase (rxn01256_c0), EC 5.4.99.5
   Chorismate → Prephenate  (cytosol)
   Genes: 1276 or 1275 or 1276

11. Prephenate:NAD+ oxidoreductase(decarboxylating) (rxn01268_c0), EC 1.3.1.12
   NAD + Prephenate → NADH + CO2 + p-hydroxyphenylpyruvate  (cytosol)
   Genes: 1275 or 2106

12. Prephenate:NADP+ oxidoreductase(decarboxylating) (rxn01269_c0), EC 1.3.1.13
   NADP + Prephenate → NADPH + CO2 + p-hydroxyphenylpyruvate  (cytosol)
   Genes: 1275

13. prephenate hydro-lyase (decarboxylating; phenylpyruvate-forming) (rxn01000_c0), EC 4.2.1.51, 4.2.1.91
   H+ + Prephenate → H2O + CO2 + Phenylpyruvate  (cytosol)
   Genes: 1276 or 1276 or 1275

14. chorismate pyruvate-lyase (amino-accepting; anthranilate-forming) (rxn00726_c0), EC 4.1.3.27
   NH3 + Chorismate → H2O + Pyruvate + H+ + Anthranilate  (cytosol)
   Genes: 1377 and 1376

15. Shikimate:NADP+ 3-oxidoreductase (rxn01740_c0), EC 1.1.1.25, 1.1.1.282
   NADP + Shikimate ⇌ NADPH + H+ + 3-Dehydroshikimate  (cytosol)
   Genes: 28

16. 3-Dehydroshikimate hydro-lyase (rxn01188_c0), EC 4.2.1.118
   3-Dehydroshikimate → H2O + Protocatechuate  (cytosol)
   Genes: 1984

17. Phosphoenolpyruvate:D-erythrose-4-phosphate C-(1-carboxyvinyl)transferase (phosphate hydrolysing, 2-carboxy-2-oxoethyl-forming) (rxn01332_c0), EC 2.5.1.54, 4.1.2.15
   H2O + Phosphoenolpyruvate + D-Erythrose4-phosphate → Phosphate + DAHP  (cytosol)
   Genes: 1343 and 1274

18. 2-Dehydro-3-deoxy-D-arabino-heptonate 7-phosphate phosphate-lyase (cyclyzing) (rxn02212_c0), EC 4.2.3.4
   DAHP → Phosphate + 5-Dehydroquinate  (cytosol)
   Genes: 431

19. 3-Dehydroquinate hydro-lyase (rxn02213_c0), EC 4.2.1.10
   5-Dehydroquinate → H2O + 3-Dehydroshikimate  (cytosol)
   Genes: 3820

20. L-arogenate:NAD+ oxidoreductase (rxn00525_c0), EC 1.3.1.43, 1.3.1.79
   NAD + Pretyrosine → NADH + CO2 + L-Tyrosine  (cytosol)
   Genes: 1275

Genes: 1373, 1372, 432, 1275, 2106, 431, 1377, 1376, 1276, 28, 1194, 1984, 1374, 1375, 3820, 1343, 1274